A KEGG organism pathway
Organism: Schlesneria sphaerica (Prokaryotes > Bacteria > Planctomycetota > Schlesneria)
Projected from a reference pathway through KEGG orthologs, so not all of it need apply to this organism.
Only part of this genome's gene assignments is listed here.

Reaction sequence 1 (genes listed for only part of it)
1) alpha-D-Glucose => alpha-D-Glucose 6-phosphate. Reaction R01786 or R02189 or R09085.
2) alpha-D-Glucose 6-phosphate <=> D-Fructose 6-phosphate. Reaction R13199.
3) D-Fructose 6-phosphate => D-Fructose 1,6-bisphosphate. ATP + D-Fructose 6-phosphate <=> ADP + D-Fructose 1,6-bisphosphate (R00756, EC 2.7.1.11). Catalysed by ATP-dependent phosphofructokinase / diphosphate-dependent phosphofructokinase: ACGY09_13160.
4) D-Fructose 1,6-bisphosphate <=> Glycerone phosphate + D-Glyceraldehyde 3-phosphate (R01068, EC 4.1.2.13). Catalysed by fructose-bisphosphate aldolase, class II: fba (ACGY09_20040).
5) Glycerone phosphate <=> D-Glyceraldehyde 3-phosphate. D-Glyceraldehyde 3-phosphate <=> Glycerone phosphate (R01015, EC 5.3.1.1). Catalysed by triosephosphate isomerase (TIM): tpiA (ACGY09_12395).
6) D-Glyceraldehyde 3-phosphate <=> 3-Phospho-D-glyceroyl phosphate. D-Glyceraldehyde 3-phosphate + Orthophosphate + NAD+ <=> 3-Phospho-D-glyceroyl phosphate + NADH + H+ (R01061, EC 1.2.1.12). Catalysed by glyceraldehyde 3-phosphate dehydrogenase (phosphorylating): gap (ACGY09_03800).
7) 3-Phospho-D-glyceroyl phosphate <=> 3-Phospho-D-glycerate. Reaction R01512.
8) 3-Phospho-D-glycerate <=> 2-Phospho-D-glycerate. 2-Phospho-D-glycerate <=> 3-Phospho-D-glycerate (R01518, EC 5.4.2.12). Catalysed by 2,3-bisphosphoglycerate-independent phosphoglycerate mutase: ACGY09_05120.
9) 2-Phospho-D-glycerate <=> Phosphoenolpyruvate. 2-Phospho-D-glycerate <=> Phosphoenolpyruvate + H2O (R00658, EC 4.2.1.11). Catalysed by enolase 1/2/3: eno (ACGY09_00395).
10) Phosphoenolpyruvate => Pyruvate. ATP + Pyruvate <=> ADP + Phosphoenolpyruvate (R00200, EC 2.7.1.40). Catalysed by pyruvate kinase: pyk (ACGY09_05975).

Reaction sequence 2
1) beta-D-Glucose 6-phosphate => D-Glucono-1,5-lactone 6-phosphate. beta-D-Glucose 6-phosphate + NADP+ <=> D-Glucono-1,5-lactone 6-phosphate + NADPH + H+ (R02736, EC 1.1.1.363, 1.1.1.49). Catalysed by glucose-6-phosphate 1-dehydrogenase: zwf (ACGY09_05305). Alternatively: beta-D-Glucose 6-phosphate + NAD+ <=> D-Glucono-1,5-lactone 6-phosphate + NADH + H+ (R10907, EC 1.1.1.363). Catalysed by glucose-6-phosphate 1-dehydrogenase: zwf.
2) D-Glucono-1,5-lactone 6-phosphate => 6-Phospho-D-gluconate. D-Glucono-1,5-lactone 6-phosphate + H2O <=> 6-Phospho-D-gluconate (R02035, EC 3.1.1.31). Catalysed by 6-phosphogluconolactonase: pgl (ACGY09_08220).
3) 6-Phospho-D-gluconate => D-Ribulose 5-phosphate. 6-Phospho-D-gluconate + NADP+ <=> D-Ribulose 5-phosphate + CO2 + NADPH + H+ (R01528, EC 1.1.1.44). Catalysed by 6-phosphogluconate dehydrogenase: gnd (ACGY09_18320). Alternatively: 6-Phospho-D-gluconate + NAD+ <=> D-Ribulose 5-phosphate + CO2 + NADH + H+ (R10221, EC 1.1.1.343). Catalysed by 6-phosphogluconate dehydrogenase: gnd.

Reaction sequence 3 (genes listed for only part of it)
1) D-Fructose 6-phosphate + D-Glyceraldehyde 3-phosphate <=> D-Erythrose 4-phosphate + D-Xylulose 5-phosphate. Reaction R01067.
2) D-Erythrose 4-phosphate + D-Fructose 6-phosphate <=> Sedoheptulose 7-phosphate + D-Glyceraldehyde 3-phosphate. Sedoheptulose 7-phosphate + D-Glyceraldehyde 3-phosphate <=> D-Erythrose 4-phosphate + D-Fructose 6-phosphate (R08575, EC 2.2.1.2). Catalysed by transaldolase: tal (ACGY09_08380).
3) Sedoheptulose 7-phosphate + D-Glyceraldehyde 3-phosphate <=> D-Ribose 5-phosphate + D-Xylulose 5-phosphate. Reaction R01641.
4) D-Xylulose 5-phosphate <=> D-Ribulose 5-phosphate. D-Ribulose 5-phosphate <=> D-Xylulose 5-phosphate (R01529, EC 5.1.3.1). Catalysed by ribulose-phosphate 3-epimerase: rpe (ACGY09_10140).
5) D-Ribulose 5-phosphate <=> D-Ribose 5-phosphate. D-Ribose 5-phosphate <=> D-Ribulose 5-phosphate (R01056, EC 5.3.1.6). Catalysed by ribose 5-phosphate isomerase B: rpiB (ACGY09_00200), rpiB (ACGY09_11505), rpiB (ACGY09_17405).

Reaction sequence 4 (genes listed for only part of it)
1) Oxaloacetate + Acetyl-CoA <=> Citrate. Citrate + CoA <=> Acetyl-CoA + H2O + Oxaloacetate (R00351, EC 2.3.3.5). Catalysed by 2-methylcitrate synthase: ACGY09_01890, ACGY09_05735.
2) Citrate => Isocitrate. Citrate <=> cis-Aconitate + H2O (R01325, EC 4.2.1.3). Catalysed by aconitate hydratase A / 2-methylisocitrate dehydratase: acnA (ACGY09_12555). Then: Isocitrate <=> cis-Aconitate + H2O (R01900, EC 4.2.1.3). Catalysed by aconitate hydratase A / 2-methylisocitrate dehydratase: acnA. Alternatively: Citrate <=> Isocitrate (R01324, EC 4.2.1.3). Catalysed by aconitate hydratase A / 2-methylisocitrate dehydratase: acnA.
3) Isocitrate => 2-Oxoglutarate. Reaction R01899 then R00268 or R00267 or R00709.

Reaction sequence 5
1) Glycine + Lipoylprotein <=> [Protein]-S8-aminomethyldihydrolipoyllysine + CO2 (R03425, EC 1.4.4.2). Catalysed by glycine cleavage system P protein (glycine dehydrogenase) subunit 1: gcvPA (ACGY09_17415).
2) [Protein]-S8-aminomethyldihydrolipoyllysine + Tetrahydrofolate <=> Dihydrolipoylprotein + 5,10-Methylenetetrahydrofolate + Ammonia (R04125, EC 2.1.2.10). Catalysed by glycine cleavage system T protein (aminomethyltransferase): gcvT (ACGY09_22575).
3) Dihydrolipoylprotein => Lipoylprotein. Dihydrolipoylprotein + NAD+ <=> Lipoylprotein + NADH + H+ (R03815, EC 1.8.1.4). Catalysed by dihydrolipoyl dehydrogenase: lpdA (ACGY09_07015), lpdA (ACGY09_20035).
4) From the substrate of step 2: Glycine + Tetrahydrofolate => Ammonia + 5,10-Methylenetetrahydrofolate. Glycine + Tetrahydrofolate + NAD+ <=> 5,10-Methylenetetrahydrofolate + Ammonia + CO2 + NADH + H+ (R01221, EC 1.4.1.27). Catalysed by glycine cleavage system P protein (glycine dehydrogenase) subunit 1: gcvPA; dihydrolipoyl dehydrogenase: lpdA; glycine cleavage system T protein (aminomethyltransferase): gcvT.

Reaction sequence 6 (genes listed for only part of it)
1) 3-Phospho-D-glycerate => 3-Phosphonooxypyruvate. 3-Phospho-D-glycerate + NAD+ <=> 3-Phosphonooxypyruvate + NADH + H+ (R01513, EC 1.1.1.95). Catalysed by D-3-phosphoglycerate dehydrogenase / 2-oxoglutarate reductase: ACGY09_21230.
2) 3-Phosphonooxypyruvate => O-Phospho-L-serine. O-Phospho-L-serine + 2-Oxoglutarate <=> 3-Phosphonooxypyruvate + L-Glutamate (R04173, EC 2.6.1.52). Catalysed by phosphoserine aminotransferase: serC (ACGY09_00240).
3) O-Phospho-L-serine => L-Serine. Reaction R00582.

Reaction sequence 7 (genes listed for only part of it)
1) Phosphoenolpyruvate => Oxaloacetate. Orthophosphate + Oxaloacetate <=> H2O + Phosphoenolpyruvate + CO2 (R00345, EC 4.1.1.31). Catalysed by phosphoenolpyruvate carboxylase: ppc (ACGY09_10340).
2) Oxaloacetate <=> L-Aspartate. Reaction R00355.
3) L-Aspartate <=> Oxaloacetate. Reaction R00355.
4) Oxaloacetate => Phosphoenolpyruvate. ATP + Oxaloacetate <=> ADP + Phosphoenolpyruvate + CO2 (R00341, EC 4.1.1.49). Catalysed by phosphoenolpyruvate carboxykinase (ATP): pckA (ACGY09_07330).

Further reactions
  Acetyl-CoA => Malonyl-CoA. ATP + Acetyl-CoA + HCO3- <=> ADP + Orthophosphate + Malonyl-CoA (R00742, EC 6.4.1.2). Catalysed by acetyl-CoA carboxylase, biotin carboxylase subunit: accC (ACGY09_13155); acetyl-CoA carboxylase carboxyl transferase subunit beta: accD (ACGY09_01080); acetyl-CoA carboxylase biotin carboxyl carrier protein: accB (ACGY09_13150).
  Succinate <=> Succinyl-CoA. ATP + Succinate + CoA <=> ADP + Orthophosphate + Succinyl-CoA (R00405, EC 6.2.1.5). Catalysed by succinyl-CoA synthetase alpha subunit: sucD (ACGY09_17745); succinyl-CoA synthetase beta subunit: sucC (ACGY09_17740).
  D-Erythrose 4-phosphate + Glycerone phosphate => Sedoheptulose 1,7-bisphosphate. Sedoheptulose 1,7-bisphosphate <=> Glycerone phosphate + D-Erythrose 4-phosphate (R01829, EC 4.1.2.13). Catalysed by fructose-bisphosphate aldolase, class II: fba.
  Pyruvate => Phosphoenolpyruvate. ATP + Pyruvate + Orthophosphate <=> AMP + Phosphoenolpyruvate + Diphosphate (R00206, EC 2.7.9.1). Catalysed by pyruvate, orthophosphate dikinase: ppdK (ACGY09_21245).
  Glycine => L-Serine. 5,10-Methylenetetrahydrofolate + Glycine + H2O <=> Tetrahydrofolate + L-Serine (R00945, EC 2.1.2.1). Catalysed by glycine hydroxymethyltransferase: glyA (ACGY09_20955).
  Formylmethanofuran => 5-Formyl-5,6,7,8-tetrahydromethanopterin. Formylmethanofuran + 5,6,7,8-Tetrahydromethanopterin <=> Methanofuran + 5-Formyl-5,6,7,8-tetrahydromethanopterin (R03390, EC 2.3.1.101). Catalysed by formylmethanofuran--tetrahydromethanopterin N-formyltransferase: fhcD (ACGY09_00985), fhcD (ACGY09_08750).
  5-Formyl-5,6,7,8-tetrahydromethanopterin <=> 5,10-Methenyltetrahydromethanopterin. 5,10-Methenyltetrahydromethanopterin + H2O <=> 5-Formyl-5,6,7,8-tetrahydromethanopterin + H+ (R03464, EC 3.5.4.27). Catalysed by methenyltetrahydromethanopterin cyclohydrolase: mch (ACGY09_00500).
  Acetyl phosphate <=> Acetyl-CoA. Acetyl-CoA + Orthophosphate <=> CoA + Acetyl phosphate (R00230, EC 2.3.1.8). Catalysed by phosphate acetyltransferase: pta (ACGY09_10590); putative phosphotransacetylase: pduL (ACGY09_16880).
  Acetate => Acetyl-CoA. ATP + Acetate + CoA <=> AMP + Diphosphate + Acetyl-CoA (R00235, EC 6.2.1.1). Catalysed by acetyl-CoA synthetase: acs (ACGY09_23035).
  10-Formyltetrahydrofolate => 5,10-Methenyltetrahydrofolate. 5,10-Methenyltetrahydrofolate + H2O <=> 10-Formyltetrahydrofolate + H+ (R01655, EC 3.5.4.9). Catalysed by methylenetetrahydrofolate dehydrogenase (NADP+) / methenyltetrahydrofolate cyclohydrolase: folD (ACGY09_17650).
  5,10-Methenyltetrahydrofolate => 5,10-Methylenetetrahydrofolate. 5,10-Methylenetetrahydrofolate + NADP+ <=> 5,10-Methenyltetrahydrofolate + NADPH (R01220, EC 1.5.1.5). Catalysed by methylenetetrahydrofolate dehydrogenase (NADP+) / methenyltetrahydrofolate cyclohydrolase: folD.
  5,10-Methylenetetrahydrofolate => 5-Methyltetrahydrofolate. 5-Methyltetrahydrofolate + NAD+ <=> 5,10-Methylenetetrahydrofolate + NADH + H+ (R07168, EC 1.5.1.54). Catalysed by methylenetetrahydrofolate reductase (NADH): metF (ACGY09_21270).
  O-Acetyl-L-serine + Hydrogen sulfide => L-Cysteine. O-Acetyl-L-serine + Hydrogen sulfide <=> L-Cysteine + Acetate (R00897, EC 2.5.1.47). Catalysed by cysteine synthase: cysK (ACGY09_12900), cysK (ACGY09_23490).
  2-Oxoglutarate <=> L-Glutamate. L-Glutamate + NADP+ + H2O <=> 2-Oxoglutarate + Ammonia + NADPH + H+ (R00248, EC 1.4.1.3). Catalysed by glutamate dehydrogenase (NAD(P)+): ACGY09_21095.
  (Z)-But-2-ene-1,2,3-tricarboxylate <=> (2S,3R)-3-Hydroxybutane-1,2,3-tricarboxylate. (2S,3R)-3-Hydroxybutane-1,2,3-tricarboxylate <=> (Z)-But-2-ene-1,2,3-tricarboxylate + H2O (R04425, EC 4.2.1.99). Catalysed by aconitate hydratase A / 2-methylisocitrate dehydratase: acnA.
  Pyruvate => Acetyl-CoA. Pyruvate + CoA + NAD+ <=> Acetyl-CoA + CO2 + NADH + H+ (R00209, EC 1.2.1.104). Catalysed by pyruvate dehydrogenase E1 component: aceE (ACGY09_04150); dihydrolipoyl dehydrogenase: lpdA.
  2-Oxoglutarate => Succinyl-CoA. 2-Oxoglutarate + CoA + NAD+ <=> Succinyl-CoA + CO2 + NADH + H+ (R08549, EC 1.2.1.105). Catalysed by dihydrolipoyl dehydrogenase: lpdA; 2-oxoglutarate dehydrogenase E2 component (dihydrolipoamide succinyltransferase): odhB (ACGY09_07020).
  Formate => CO2. Formate + NAD+ <=> H+ + CO2 + NADH (R00519, EC 1.17.1.9). Catalysed by formate dehydrogenase major subunit: fdhF (ACGY09_09760).
  Formaldehyde => 5,10-Methylenetetrahydromethanopterin. 5,6,7,8-Tetrahydromethanopterin + Formaldehyde <=> 5,10-Methylenetetrahydromethanopterin + H2O (R08058, EC 4.2.1.147). Catalysed by 5,6,7,8-tetrahydromethanopterin hydro-lyase: fae (ACGY09_03835), fae (ACGY09_16335).

The pathway described above: Carbon metabolism - Schlesneria sphaerica
KEGG pathway sspe01200
Class: Pathway map

Modules complete in this genome
  Cysteine biosynthesis, serine => cysteine (M00021)
  Citrate cycle, first carbon oxidation, oxaloacetate => 2-oxoglutarate (M00010)
  Citrate cycle, second carbon oxidation, 2-oxoglutarate => oxaloacetate (M00011)
  Glycolysis, core module involving three-carbon compounds (M00002)
  Pentose phosphate pathway, oxidative phase, glucose-6P => ribulose-5P (M00006)
  Glycolysis (Embden-Meyerhof pathway), glucose => pyruvate (M00001)
  Pentose phosphate pathway, non-oxidative phase, fructose-6P => ribose-5P (M00007)
  Phosphate acetyltransferase-acetate kinase pathway, acetyl-CoA => acetate (M00579)
